# RNA degradation - Pandoraea pnomenusa
KEGG pathway prb03018
Organism: Pandoraea pnomenusa (Prokaryotes > Bacteria > Betaproteobacteria > Pandoraea)
Projected from a reference pathway through KEGG orthologs, so not all of it need apply to this organism.
Class: Genetic Information Processing > Folding, sorting and degradation

Genes:
X636_07385: RNA pyrophosphohydrolase [K08311; EC 3.6.1.-]
X636_06085: ribonuclease E [K08300; EC 3.1.26.12]
X636_19520: phosphopyruvate hydratase [K01689; EC 4.2.1.11]
X636_00595: polyribonucleotide nucleotidyltransferase [K00962; EC 2.7.7.8]
X636_04745: DEAD/DEAH box helicase [K11927; EC 5.6.2.7]
X636_09410: RNA helicase [K11927; EC 5.6.2.7]
X636_21245: ribonuclease R [K12573; EC 3.1.13.1]
X636_04715: ATP-dependent DNA helicase RecQ [K03654; EC 5.6.2.4]
X636_20140: transcription termination factor Rho [K03628]
X636_05470: molecular chaperone DnaK [K04043]
X636_03695: chaperonin GroL [K04077; EC 5.6.1.7]
X636_20320: RNA chaperone Hfq [K03666]
X636_02035: RNA degradosome polyphosphate kinase [K00937; EC 2.7.4.1]
X636_04950: polyphosphate kinase 2 [K22468; EC 2.7.4.34]
X636_05415: poly(A) polymerase [K00970; EC 2.7.7.19]
